AGORA2 Cutibacterium acnes HL038PA1: Vitamin B2 metabolism
Organism: Cutibacterium acnes HL038PA1
13 reactions and 13 genes.

1. 3,4-Dihydroxy-2-butanone-4-phosphate synthase (DB4PS), EC 4.1.99.12
   D-ribulose 5-phosphate(2-) -> 3,4-dihydroxy-2-butanone 4-phosphate + Formate + H+  (cytosol)
   Genes: 765085.3.1028_6.peg

2. riboflavin synthase (RBFSa), EC 2.5.1.9
   4-(1-D-Ribitylamino)-5-aminouracil + 3,4-dihydroxy-2-butanone 4-phosphate -> 6,7-Dimethyl-8-(1-D-ribityl)lumazine + 2 H2O + phosphate  (cytosol)
   Genes: 765085.3.1027_8.peg

3. riboflavin synthase (RBFSb), EC 2.5.1.9
   2 6,7-Dimethyl-8-(1-D-ribityl)lumazine -> 4-(1-D-Ribitylamino)-5-aminouracil + Riboflavin  (cytosol)
   Genes: 765085.3.1029_10.peg

4. Riboflavin Kinase (RBFK), EC 2.7.1.26
   ATP + Riboflavin -> ADP + FMN + H+  (cytosol)
   Genes: 765085.3.2414_17_19.peg

5. FMN Adenylyltransferase (FMNAT), EC 2.7.7.2
   ATP + FMN + H+ -> FAD + Diphosphate  (cytosol)
   Genes: 765085.3.2414_17_19.peg

6. diaminohydroxyphosphoribosylaminopryrimidine deaminase (25drapp) (DHPPDA2), EC 3.5.4.26
   2,5-Diamino-6-(ribosylamino)-4-(3H)-pyrimidinone 5-phosphate + H2O + H+ -> 5-Amino-6-(5-phosphoribosylamino)uracil + Ammonium  (cytosol)
   Genes: 765085.3.1030_2_5.peg

7. 5-amino-6-(5-phosphoribosylamino)uracil reductase (APRAUR), EC 1.1.1.193
   5-Amino-6-(5-phosphoribosylamino)uracil + H+ + NADPH -> 5-Amino-6-(5-phosphoribitylamino)uracil + NADP+  (cytosol)
   Genes: 765085.3.1030_2_5.peg

8. pyrimidine phosphatase (PMDPHT), EC 3.1.3.-
   5-Amino-6-(5-phosphoribitylamino)uracil + H2O -> 4-(1-D-Ribitylamino)-5-aminouracil + phosphate  (cytosol)

9. Ferroxidase (FERO), EC 1.16.3.1
   4 Fe2+ + 4 H+ + O2 -> 4 Fe3+ + 2 H2O  (cytosol)
   Genes: HMPREF9583_RS01730

10. GTP cyclohydrolase II (GTPCII), EC 3.5.4.25
   GTP + 3 H2O -> 2,5-Diamino-6-hydroxy-4-(5-phosphoribosylamino)-pyrimidine + Formate + 2 H+ + Diphosphate  (cytosol)
   Genes: 765085.3.1028_6.peg

11. diaminohydroxyphosphoribosylaminopyrimidine deaminase (DHPPDA), EC 3.5.4.26
   2,5-Diamino-6-hydroxy-4-(5-phosphoribosylamino)-pyrimidine + H2O + H+ -> 5-Amino-6-(5-phosphoribosylamino)uracil + Ammonium  (cytosol)
   Genes: HMPREF9583_RS06870 and (WP_032500438.1 or HMPREF9583_RS06870)

12. GTP diphosphokinase (GTPDPK), EC 2.7.6.5
   ATP + GTP -> AMP + Guanosine 3-diphosphate 5-triphosphate + H+  (cytosol)
   Genes: HMPREF9583_RS03180 or WP_002515690.1

13. 5-Nucleotidase (dTMP) (NTD5_a), EC 3.1.3.35, 3.1.3.5, 3.1.3.89
   H2O + NMN -> phosphate + N-Ribosylnicotinamide  (cytosol)
   Genes: HMPREF9583_RS01535 or HMPREF9583_RS01540 or HMPREF9583_RS01545